One subsystem of NT5005 (franciscozorrilla/melanie_screen_GEMs), a genome-scale metabolic model of an organism or community that the file does not name: 14 reactions and 5 genes.
The model file names no subsystems; reactions are grouped by the subsystem or pathway that their identifiers have in BiGG, VMH, KEGG or MetaCyc, so a group may be only a fragment of its pathway.

- Acetoacetyl-ACP + 11 H+ + 3 Malonyl-[acyl-carrier protein] + 8 NADPH => 3 Acyl carrier protein + 3 CO2 + Decanoyl-ACP (n-C10:0ACP) + 4 H2O + 8 NADP+ in the cytosol. Fatty acid biosynthesis (n-C10:0), encoded by NZ_CP022413_2_2085.
- Decanoyl-ACP (n-C10:0ACP) + 3 H+ + Malonyl-[acyl-carrier protein] + 2 NADPH => Acyl carrier protein + CO2 + Dodecanoyl-ACP (n-C12:0ACP) + H2O + 2 NADP+ in the cytosol. Fatty acid biosynthesis (n-C12:0), encoded by NZ_CP022413_2_2085.
- Dodecanoyl-ACP (n-C12:0ACP) + 3 H+ + Malonyl-[acyl-carrier protein] + 2 NADPH => Acyl carrier protein + CO2 + H2O + Myristoyl-ACP (n-C14:0ACP) + 2 NADP+ in the cytosol. Fatty acid biosynthesis (n-C14:0), encoded by NZ_CP022413_2_2085.
- 3 H+ + Malonyl-[acyl-carrier protein] + Myristoyl-ACP (n-C14:0ACP) + 2 NADPH => Acyl carrier protein + CO2 + H2O + 2 NADP+ + Palmitoyl-ACP (n-C16:0ACP) in the cytosol. Fatty acid biosynthesis (n-C16:0), encoded by NZ_CP022413_2_2085.
- 3 H+ + Malonyl-[acyl-carrier protein] + 2 NADPH + Palmitoyl-ACP (n-C16:0ACP) => Acyl carrier protein + CO2 + H2O + 2 NADP+ + Octadecanoyl-ACP (n-C18:0ACP) in the cytosol. Fatty acid biosynthesis (n-C18:0), encoded by NZ_CP022413_2_2085.
- 3 H+ + Malonyl-[acyl-carrier protein] + 2 NADPH + Octadecanoyl-ACP (n-C18:0ACP) => Acyl carrier protein + CO2 + H2O + 2 NADP+ + Eicosanoyl-ACP (n-C20:0) in the cytosol. Fatty acid biosynthesis (n-C20:0), encoded by NZ_CP022413_2_2085.
- 2 H+ + Malonyl-[acyl-carrier protein] + NADPH + Palmitoyl-ACP (n-C16:0ACP) => Acyl carrier protein + CO2 + H2O + NADP+ + Cis-octadec-11-enoyl-[acyl-carrier protein] (n-C18:1) in the cytosol. Fatty acid biosynthesis (n-C18:1), encoded by NZ_CP022413_2_2085.
- 2 H+ + Malonyl-[acyl-carrier protein] + NADPH + Palmitoyl-ACP (n-C16:0ACP) => (R)-3-Hydroxyoctadecanoyl-[acyl-carrier protein] + Acyl carrier protein + CO2 + NADP+ in the cytosol. KAS HP2, encoded by NZ_CP022413_2_2085.
- 2 H+ + Malonyl-[acyl-carrier protein] + Myristoyl-ACP (n-C14:0ACP) + NADPH => Acyl carrier protein + CO2 + H2O + Cis-hexadec-9-enoyl-[acyl-carrier protein] (n-C16:1) + NADP+ in the cytosol. Fatty acid biosynthesis (n-C16:1), encoded by NZ_CP022413_2_2085.
- 2 H+ + Malonyl-[acyl-carrier protein] + Myristoyl-ACP (n-C14:0ACP) + NADPH => R-3-hydroxypalmitoyl-[acyl-carrier protein] + Acyl carrier protein + CO2 + NADP+ in the cytosol. KAS HP, encoded by NZ_CP022413_2_2085.
- Dodecanoyl-ACP (n-C12:0ACP) + 2 H+ + Malonyl-[acyl-carrier protein] + NADPH => Acyl carrier protein + CO2 + H2O + NADP+ + Cis-tetradec-7-enoyl-[acyl-carrier protein] (n-C14:1) in the cytosol. Fatty acid biosynthesis (n-C14:1), encoded by NZ_CP022413_2_2085.
- Acetyl-CoA + 23 H+ + 8 Malonyl-CoA + 16 NADPH => 8 CO2 + 9 CoA + 7 H2O + 16 NADP+ + Octadecanoate (n-C18:0) in the cytosol. B-ketoacyl synthetase (octadecanoate) (EC 2.3.1.41), encoded by (NZ_CP022413_2_1097 and NZ_CP022413_2_2084 and NZ_CP022413_2_2085 and NZ_CP022413_2_2086) or (NZ_CP022413_2_2082 and NZ_CP022413_2_2084 and NZ_CP022413_2_2085 and NZ_CP022413_2_2086).
- Acetyl-CoA + 22 H+ + 8 Malonyl-CoA + 15 NADPH => 8 CO2 + 9 CoA + 7 H2O + 15 NADP+ + Octadecenoate (n-C18:1) in the cytosol. B-ketoacyl synthetase (n-C18:1), encoded by (NZ_CP022413_2_1097 and NZ_CP022413_2_2084 and NZ_CP022413_2_2085 and NZ_CP022413_2_2086) or (NZ_CP022413_2_2082 and NZ_CP022413_2_2084 and NZ_CP022413_2_2085 and NZ_CP022413_2_2086).
- Acetyl-CoA + 19 H+ + 7 Malonyl-CoA + 13 NADPH => 7 CO2 + 8 CoA + 6 H2O + Hexadecenoate (n-C16:1) + 13 NADP+ in the cytosol. B-ketoacyl synthetase (n-C16:1), encoded by (NZ_CP022413_2_1097 and NZ_CP022413_2_2084 and NZ_CP022413_2_2085 and NZ_CP022413_2_2086) or (NZ_CP022413_2_2082 and NZ_CP022413_2_2084 and NZ_CP022413_2_2085 and NZ_CP022413_2_2086).

Subsystem: Fatty acid synthesis